Lactobacillus plantarum strain Nizo2802 (Tjmoutinho/Lactobacillus): Glyoxylate and dicarboxylate metabolism
Organism: Lactiplantibacillus plantarum
7 reactions and 7 genes.
The model file names no subsystems; reactions are grouped by the subsystem or pathway that their identifiers have in BiGG, VMH, KEGG or MetaCyc, so a group may be only a fragment of its pathway.

reaction | equation | compartment | EC | gene rule | PMID
(R)-Glycerate:NAD+ oxidoreductase | NAD + Glycerate <-> NADH + H+ + Tartronate semialdehyde | cytosol | 1.1.1.60 | 1590_._214_._peg_._814 or 1590_._214_._peg_._814 | -
(R)-Glycerate:NADP+ oxidoreductase | NADP + Glycerate <-> NADPH + H+ + Tartronate semialdehyde | cytosol | 1.1.1.60 | 1590_._214_._peg_._814 or 1590_._214_._peg_._814 | -
(R,R)-tartrate hydro-lyase (oxaloacetate-forming) | Tartrate -> H2O + Oxaloacetate | cytosol | 4.2.1.32 | 1590_._214_._peg_._212 or 1590_._214_._peg_._213 | -
Glycolate:NADP+ oxidoreductase | NADP + Glycolate <-> NADPH + Glyoxalate + H+ | cytosol | 1.1.1.26, 1.1.1.79 | 1590_._214_._peg_._2169 and 1590_._214_._peg_._2169 | -
Glycolate:NAD+ oxidoreductase | NAD + Glycolate <-> NADH + Glyoxalate + H+ | cytosol | 1.1.1.26, 1.1.1.29, 1.1.99.14 | (1590_._214_._peg_._2169 and 1590_._214_._peg_._2169) or 1590_._214_._peg_._2169 | -
glycine synthase | NAD + Glycine + Tetrahydrofolate <-> NADH + CO2 + NH3 + 5-10-Methylenetetrahydrofolate | cytosol | 1.4.4.2, 1.8.1.4, 2.1.2.10 | 1590_._214_._peg_._3334 | -
hydroxypyruvate carboxy-lyase (glycolaldehyde-forming) | H+ + Hydroxypyruvate <-> CO2 + Glycolaldehyde | cytosol | 4.1.1.40 | 1590_._214_._peg_._3059 or 1590_._214_._peg_._392 | -

Genes: 1590_._214_._peg_._814, 1590_._214_._peg_._212, 1590_._214_._peg_._213, 1590_._214_._peg_._2169, 1590_._214_._peg_._3334, 1590_._214_._peg_._3059, 1590_._214_._peg_._392